filtered-Reactions.tbl (DriesClose/Validation-PaRMMoSaHN): androstenedione degradation II (anaerobic)
Organism: an organism or community that the file does not name
19 reactions and 2 genes.

1. Succinyl-CoA:acetyl-CoA C-acyltransferase (rxn00598_c0), EC 2.3.1.9, 2.3.1.16
   CoA + 3-Oxoadipyl-CoA → Acetyl-CoA + Succinyl-CoA  (cytosol)
   Genes: EABAIN_08110 or EABAIN_09725

2. acetyl-CoA:propanoyl-CoA 2-C-acetyltransferase (rxn00676_c0), EC 2.3.1.9, 2.3.1.16
   Acetyl-CoA + Propionyl-CoA ⇌ CoA + 2-Methylacetoacetyl-CoA  (cytosol)
   Genes: EABAIN_08110 or EABAIN_09725

3. butanoyl-CoA:acetyl-CoA C-butanoyltransferase (rxn00874_c0), EC 2.3.1.9, 2.3.1.16
   Acetyl-CoA + Butyryl-CoA ⇌ CoA + 3-Oxohexanoyl-CoA  (cytosol)
   Genes: EABAIN_08110 or EABAIN_09725

4. Octanoyl-CoA:acetyl-CoA C-acyltransferase (rxn02680_c0), EC 2.3.1.9, 2.3.1.16
   Acetyl-CoA + Octanoyl-CoA ⇌ CoA + 3-Oxodecanoyl-CoA  (cytosol)
   Genes: EABAIN_08110 or EABAIN_09725

5. myristoyl-CoA:acetylCoA C-myristoyltransferase (rxn02804_c0), EC 2.3.1.9, 2.3.1.16
   Acetyl-CoA + Myristoyl-CoA ⇌ CoA + 3-Oxopalmitoyl-CoA  (cytosol)
   Genes: EABAIN_08110 or EABAIN_09725

6. Decanoyl-CoA:acetyl-CoA C-acyltransferase (rxn03243_c0), EC 2.3.1.9, 2.3.1.16
   Acetyl-CoA + Decanoyl-CoA ⇌ CoA + 3-Oxododecanoyl-CoA  (cytosol)
   Genes: EABAIN_08110 or EABAIN_09725

7. Hexanoyl-CoA:acetyl-CoA C-acyltransferase (rxn03248_c0), EC 2.3.1.9, 2.3.1.16
   Acetyl-CoA + Hexanoyl-CoA ⇌ CoA + 3-Oxooctanoyl-CoA  (cytosol)
   Genes: EABAIN_08110 or EABAIN_09725

8. rxn03796 (rxn03796_c0), EC 2.3.1.9, 2.3.1.16
   CoA + Benzoyl acetyl-CoA ⇌ H+ + Acetyl-CoA + Benzoyl-CoA  (cytosol)
   Genes: EABAIN_08110 or EABAIN_09725

9. Acyl-CoA:acetyl-CoA C-acyltransferase (rxn05831_c0), EC 2.3.1.9, 2.3.1.16
   Acetyl-CoA + Acyl-CoA ⇌ CoA + 3-Oxoacyl-CoA  (cytosol)
   Genes: EABAIN_08110 or EABAIN_09725

10. Lauroyl-CoA:acetyl-CoA C-acyltransferase (rxn06510_c0), EC 2.3.1.9, 2.3.1.16
   Acetyl-CoA + Lauroyl-CoA ⇌ CoA + 3-Oxotetradecanoyl-CoA  (cytosol)
   Genes: EABAIN_08110 or EABAIN_09725

11. rxn07681 (rxn07681_c0), EC 2.3.1.9, 2.3.1.16
   Acetyl-CoA + OPC6-CoA ⇌ CoA + 3-Oxo-OPC8-CoA  (cytosol)
   Genes: EABAIN_08110 or EABAIN_09725

12. rxn07685 (rxn07685_c0), EC 2.3.1.9, 2.3.1.16
   Acetyl-CoA + OPC4-CoA ⇌ CoA + 3-Oxo-OPC6-CoA  (cytosol)
   Genes: EABAIN_08110 or EABAIN_09725

13. rxn07689 (rxn07689_c0), EC 2.3.1.9, 2.3.1.16
   Acetyl-CoA + (+)-7-Isojasmonic acid CoA ⇌ CoA + 3-Oxo-OPC4-CoA  (cytosol)
   Genes: EABAIN_08110 or EABAIN_09725

14. rxn07727 (rxn07727_c0), EC 2.3.1.9, 2.3.1.16
   Acetyl-CoA + (4Z,7Z,10Z,13Z,16Z,19Z)-Docosahexaenoyl-CoA ⇌ CoA + (6Z,9Z,12Z,15Z,18Z,21Z)-3-Oxotetracosahexa-6,9,12,15,18,21-enoyl-CoA  (cytosol)
   Genes: EABAIN_08110 or EABAIN_09725

15. rxn07743 (rxn07743_c0), EC 2.3.1.9, 2.3.1.16
   Acetyl-CoA + (4Z,7Z,10Z,13Z,16Z)-Docosapentaenoyl-CoA ⇌ CoA + (6Z,9Z,12Z,15Z,18Z)-3-Oxotetracosapenta-6,9,12,15,18-enoyl-CoA  (cytosol)
   Genes: EABAIN_08110 or EABAIN_09725

16. 7-methyl-3-oxo-6-octenoyl-CoA:acetyl-CoA C-acyltransferase (rxn07880_c0), EC 2.3.1.9, 2.3.1.16
   CoA + 7-Methyl-3-oxo-6-octenoyl-CoA ⇌ Acetyl-CoA + 5-Methylhex-4-enoyl-CoA  (cytosol)
   Genes: EABAIN_08110 or EABAIN_09725

17. 3-methylcrotonyl-CoA:acetyl-CoA C-acyltransferase (rxn07884_c0), EC 2.3.1.9, 2.3.1.16
   CoA + 5-Methyl-3-oxo-4-hexenoyl-CoA ⇌ H+ + Acetyl-CoA + Dimethylacryloyl-CoA  (cytosol)
   Genes: EABAIN_08110 or EABAIN_09725

18. acetyl-CoA C-acyltransferase, putative / 3-ketoacyl-CoA thiolase, putative (rxn03288_c0), EC 2.3.1.9, 2.3.1.16
   CoA + 3alpha,7alpha-Dihydroxy-5beta-24-oxocholestanoyl-CoA → Propionyl-CoA + Chenodeoxyglycocholoyl-CoA  (cytosol)
   Genes: EABAIN_08110 or EABAIN_09725

19. 3-ketoacyl-CoA thiolase (rxn08767_c0), EC 2.3.1.9, 2.3.1.16
   CoA + 3-Oxostearoyl-CoA → H+ + Acetyl-CoA + Palmitoyl-CoA  (cytosol)
   Genes: EABAIN_08110 or EABAIN_09725

Genes: EABAIN_08110, EABAIN_09725